Vitamin A metabolism in Escherichia coli O104 H4 str ON2011
Subsystem of AGORA2 Escherichia coli O104 H4 str ON2011, a genome-scale metabolic model of Escherichia coli O104 H4 str ON2011, version 2.01. It holds 6 reactions and 15 genes.

1. Retinol Dehydrogenase (All-Trans) (RDH1), EC 1.1.1.1, 1.1.1.105
   NAD+ + All-trans-Retinol ⇌ H+ + NADH + All-trans-Retinal  (cytosol)
   Genes: O79_RS0123760 or O79_RS0122080 or O79_RS0109800 or WP_001386983.1 or O79_RS0115320 or O79_RS0117745 or O79_RS0108485 or WP_000061766.1 or O79_RS1000000130200 or WP_000737352.1

2. Retinal Dehydrogenase (RADH), EC 1.2.1.36
   H2O + NAD+ + All-trans-Retinal → 2 H+ + NADH + all-trans-retinoate  (cytosol)
   Genes: WP_000138619.1 or O79_RS0108915

3. Retinol Isomerase (11-Cis) (RETI1), EC 5.2.1.7
   All-trans-Retinol ⇌ 11-cis-retinol  (cytosol)
   Genes: WP_001216325.1

4. Long-Chain-Alcohol O-Fatty-Acyltransferase (HMR_6671), EC 2.3.1.75, 2.3.1.76, 2.3.1.135
   Palmitoyl-CoA (n-C16:0CoA) + 11-cis-retinol ⇌ 11-Cis-Retinyl-Palmitate + CoA  (cytosol)
   Genes: WP_000086722.1 or O79_RS0103515

5. Acyl-CoA:retinol O-acyltransferase (RTNLAT)
   Acyl coenzyme A + All-trans-Retinol ⇌ Retinyl Ester + CoA + H+  (cytosol)
   Genes: WP_000086722.1 or O79_RS0103515

6. retinal:NAD+ oxidoreductase (RTNLOR)
   9-cis-Retinal + H2O + NAD+ ⇌ 9-cis-retinoate + 2 H+ + NADH  (cytosol)
   Genes: O79_RS0108915 or WP_000138619.1

Genes: WP_000086722.1, O79_RS0103515, WP_000138619.1, O79_RS0108915, O79_RS0123760, O79_RS0122080, O79_RS0109800, WP_001386983.1, O79_RS0115320, O79_RS0117745, O79_RS0108485, WP_000061766.1, O79_RS1000000130200, WP_000737352.1, WP_001216325.1